chitin derivatives degradation in Bacteroides caccae
Subsystem of Generated by homology with MetaCyc database (JunGeng/Microbiota-D3), a genome-scale metabolic model of Bacteroides caccae. It holds 3 reactions and 6 genes.

1. glucosamine 6-phosphate isomerase;glucosamine-6-phosphate deaminase (GLUCOSAMINE-6-P-DEAMIN-RXN), EC 3.5.99.6
   alpha-D-glucosamine 6-phosphate + H2O ⇌ ammonium + beta-D-fructofuranose 6-phosphate  (system)
   Genes: WP_005677244.1 or WP_005677806.1

2. N-acetylglucosamine kinase;N-acetyl-D-glucosamine kinase (N-ACETYLGLUCOSAMINE-KINASE-RXN), EC 2.7.1.59
   ATP + N-Acetyl-D-glucosamine → ADP + N-Acetyl-D-glucosamine 6-phosphate + H+  (system)
   Genes: WP_005676463.1 or WP_022041534.1

3. N-acetylglucosamine-6-phosphate deacetylase (NAG6PDEACET-RXN), EC 3.5.1.25
   N-Acetyl-D-glucosamine 6-phosphate + H2O → acetate + D-Glucosamine phosphate  (system)
   Genes: WP_005676125.1 or WP_005676127.1

Genes: WP_005677244.1, WP_005677806.1, WP_005676125.1, WP_005676127.1, WP_005676463.1, WP_022041534.1